One subsystem of AGORA 1.03 Bacteroides clarus YIT 12056, a genome-scale metabolic model of Bacteroides clarus YIT 12056: 11 reactions and 17 genes.

1. Alanine dehydrogenase (EC 1.4.1.1)
   L-alanine + H2O + NAD+ <=> H+ + NADH + Ammonium + pyruvate  (cytosol)
   Genes: g.3280.peg.588

2. Alanine Racemase, EC 5.1.1.1
   L-alanine <=> D-alanine  (cytosol)
   Genes: 762984.3.peg.2762

3. D-alanine--D-alanine ligase (EC 6.3.2.4)
   2 D-alanine + ATP => ADP + D-Alanyl-D-alanine + H+ + phosphate  (cytosol)

4. D-alanine-D-alanine dipeptidase, EC 3.4.13.22
   D-Alanyl-D-alanine + H2O => 2 D-alanine  (cytosol)
   Genes: g.3280.peg.413

5. Argininosuccinate Lyase, EC 4.3.2.1
   N(omega)-(L-Arginino)succinate <=> L-argininium(1+) + Fumarate  (cytosol)
   Genes: 762984.3.peg.1621

6. argininosuccinate synthase, reversible
   L-aspartate(1-) + ATP + L-citrulline <=> AMP + N(omega)-(L-Arginino)succinate + H+ + Diphosphate  (cytosol)
   Genes: 762984.3.peg.1631

7. Asparagine Synthase (Glutamine-Hydrolysing), EC 6.3.5.4
   L-aspartate(1-) + ATP + L-glutamine + H2O => AMP + L-asparagine + L-glutamate(1-) + H+ + Diphosphate  (cytosol)
   Genes: 762984.3.peg.3057

8. L-Asparagine Amidohydrolase / Cyanoamino Acid Metabolism / Nitrogen Metabolism Ec:3.5.1.1 Ec:3.5.1.38
   L-asparagine + H2O => L-aspartate(1-) + Ammonium  (cytosol)
   Genes: 762984.3.peg.1314 or 762984.3.peg.2619 or 762984.3.peg.3098

9. asparagine synthetase, EC 6.3.1.1, 6.3.5.4
   L-aspartate(1-) + ATP + Ammonium => AMP + L-asparagine + H+ + Diphosphate  (cytosol)
   Genes: 762984.3.peg.2835

10. L-aspartase, EC 4.3.1.1
   L-aspartate(1-) => Fumarate + Ammonium  (cytosol)
   Genes: 762984.3.peg.1355 or 762984.3.peg.2081 or 762984.3.peg.2620

11. Aspartate Transaminase, EC 2.6.1.1
   2-Oxoglutarate + L-aspartate(1-) <=> L-glutamate(1-) + Oxaloacetate  (cytosol)
   Genes: 762984.3.peg.1498 or 762984.3.peg.2061 or 762984.3.peg.2465 or 762984.3.peg.873

Subsystem: Alanine and aspartate metabolism